Pathway: Chloroalkane and chloroalkene degradation - Pseudoxanthomonas suwonensis J1
KEGG pathway psuw00625
Organism: Pseudoxanthomonas suwonensis J1 (Prokaryotes > Bacteria > other Gammaproteobacteria > Pseudoxanthomonas)
Derived from the reference map by orthology, which does not show that the pathway is active here.
Class: Metabolism > Xenobiotics biodegradation and metabolism

Reactions
* trans-3-Chloro-2-propene-1-ol => trans-3-Chloroallyl aldehyde. trans-3-Chloro-2-propene-1-ol + NAD+ <=> trans-3-Chloroallyl aldehyde + NADH + H+ (R05233, EC 1.1.1.1). Catalysed by S-(hydroxymethyl)glutathione dehydrogenase / alcohol dehydrogenase: WQ53_09655; alcohol dehydrogenase, propanol-preferring: WQ53_08350.
* cis-3-Chloro-2-propene-1-ol => cis-3-Chloroallyl aldehyde. cis-3-Chloro-2-propene-1-ol + NAD+ <=> cis-3-Chloroallyl aldehyde + NADH + H+ (R05234, EC 1.1.1.1). Catalysed by S-(hydroxymethyl)glutathione dehydrogenase / alcohol dehydrogenase: WQ53_09655; alcohol dehydrogenase, propanol-preferring: WQ53_08350.
